98672.5 (emmamglass/ProbioticsAndWomensHealth): Cysteine and methionine metabolism
Organism: Arthrobacter luteolus
29 reactions and 38 genes.
The model file names no subsystems; reactions are grouped by the subsystem or pathway that their identifiers have in BiGG, VMH, KEGG or MetaCyc, so a group may be only a fragment of its pathway.
Identifiers like hdl:HALDL1_12345 are KEGG genes, often of other species, which seem to stand in for this genome's matching genes.

- Acetyl-CoA + L-Serine ⇌ CoA + O-Acetyl-L-serine in the cytosol. Serine Acetyltransferase (EC 2.3.1.30), encoded by hdl:HALDL1_12345 or cgj:AR0_02180 or mpl:Mpal_1220 or arw:MB46_09395.
- H2S + O-Acetyl-L-serine → Acetate + L-Cysteine in the cytosol. Cysteine Synthase (EC 2.5.1.47, 2.5.1.65), encoded by pfla:Pflav_073950 or aru:ASPU41_17940.
- Mercaptopyruvate + L-Glutamate ⇌ 2-Oxoglutarate + L-Cysteine in the cytosol. CGT (EC 2.6.1.1, 2.6.1.3), encoded by acry:AC20117_01730 or psni:NIBR502771_18535.
- L-Cysteate + 2-Oxoglutarate ⇌ 3-Sulfopyruvate + L-Glutamate in the cytosol. L-Cysteate:2-oxoglutarate aminotransferase (EC 2.6.1.1), encoded by acry:AC20117_01730 or psni:NIBR502771_18535.
- 3-Sulfinoalanine + 2-Oxoglutarate ⇌ 3-Sulfinopyruvate + L-Glutamate in the cytosol. 3-Sulfino-L-Alanine:2-Oxoglutarate Aminotransferase (EC 2.6.1.1), encoded by acry:AC20117_01730 or psni:NIBR502771_18535.
- 4-methylthio 2-oxobutyrate + L-Glutamate ⇌ 2-Oxoglutarate + L-Methionine in the cytosol. 2-keto-4-methylthiobutyrate transamination (EC 2.6.1.5, 2.6.1.57), encoded by mdv:C5Q96_00430.
- Homocysteine + 5-Methyltetrahydrofolate ⇌ L-Methionine + Tetrahydrofolate in the cytosol. 5-Methyltetrahydrofolate:L-homocysteine S-methyltransferase (EC 2.1.1.13), encoded by daa:AKL17_2636.
- H2O + ATP + L-Methionine → Phosphate + PPi + S-Adenosyl-L-methionine + H+ in the cytosol. Methionine Adenosyltransferase (EC 2.5.1.6), encoded by acry:AC20117_19075.
- DNA cytosine + S-Adenosyl-L-methionine ⇌ DNA 5-methylcytosine + S-Adenosyl-homocysteine + H+ in the cytosol. DNA (cytosine-5-)-methyltransferase (EC 2.1.1.37), encoded by plh:VT85_23895 or sgq:SGLAD_v1c04160.
- H2O + S-Adenosyl-homocysteine ⇌ S-Ribosylhomocysteine + Adenine in the cytosol. S-Adenosyl-L-homocysteine homocysteinylribohydrolase (EC 3.2.2.9), encoded by bfm:BP422_16595 or bbe:BBR47_41630.
- H2O + 5-Methylthioadenosine ⇌ 5-Methylthio-D-ribose + Adenine in the cytosol. 5'-methylthioadenosine nucleosidase (EC 3.2.2.16, 3.2.2.9), encoded by bfm:BP422_16595 or bbe:BBR47_41630.
- methylthioribose-1-phosphate + Adenine → Phosphate + 5-Methylthioadenosine in the cytosol. S-Methyl-5'-Thioadenosine:Phosphate S-Methyl-5-Thio-Alpha-D-Ribosyl-Transferase (EC 2.4.2.28), encoded by thep:DYI95_005460 or tmr:Tmar_1098 or thef:E1B22_09150.
- Putrescine + S-Adenosylmethioninamine ⇌ 5-Methylthioadenosine + Spermidine + H+ in the cytosol. Putrescine Aminopropyltransferase (EC 2.5.1.16), encoded by rhz:RHPLAN_33200 or odi:ODI_R0484.
- Spermine + H+ + 5-Methylthioadenosine ⇌ Spermidine + S-Adenosylmethioninamine in the cytosol. S-Adenosylmethioninamine:Spermidine 3-Aminopropyltransferase (EC 2.5.1.16, 2.5.1.22), encoded by rhz:RHPLAN_33200 or odi:ODI_R0484.
- H2O + S-Adenosyl-homocysteine ⇌ Homocysteine + Adenosine in the cytosol. ADENOSYLHOMOCYSTEINASE-RXN (EC 3.3.1.1), encoded by arz:AUT26_05800.
- 5-Methyltetrahydropteroyltri-L-glutamate + Homocysteine → Tetrahydropteroyltri-L-glutamate + L-Methionine in the cytosol. 5-Methyltetrahydropteroyltriglutamate---Homocysteine S-Methyltransferase (EC 2.1.1.14), encoded by gry:D7I44_01340 or kra:Krad_3475.
- (2R)-3-Sulfolactate + NAD ⇌ NADH + H+ + 3-Sulfopyruvate in the cytosol. (R)-2-hydroxyacid:NAD+ oxidoreductase (EC 1.1.1.272, 1.1.1.337), encoded by pmad:BAY61_10475.
- L-Cysteine + O-Acetyl-L-homoserine → Acetate + H+ + Cystathionine in the cytosol. O-Acetyl-L-Homoserine Succinate-Lyase (Adding Cysteine) (EC 2.5.1.48), encoded by arm:ART_2206 or acry:AC20117_10290.
- L-Cysteine + O-Succinyl-L-homoserine → Succinate + H+ + (2R)-2-azaniumyl-4-{[(2R)-2-azaniumyl-2-carboxylatoethyl]sulfanyl}butanoate in the cytosol. O-Succinylhomoserine (Thiol)-Lyase (EC 2.5.1.48, 4.2.99.9), encoded by arm:ART_2206 or acry:AC20117_10290.
- H2O + (2R)-2-azaniumyl-4-{[(2R)-2-azaniumyl-2-carboxylatoethyl]sulfanyl}butanoate → NH3 + Pyruvate + Homocysteine in the cytosol. Beta-cystathionase (EC 4.4.1.8), encoded by mant:BHD05_04930.
- Sulfite + Mercaptopyruvate ⇌ Pyruvate + H2S2O3 in the cytosol. 3-Mercaptopyruvate:cyanide sulfurtransferase (EC 2.8.1.2), encoded by apn:Asphe3_25000 or gcr:GcLGCM259_1751 or bri:FDF13_08965.
- L-Cystine + H2O ⇌ Thiocysteine + NH3 + Pyruvate in the cytosol. L-Cystine L-Cysteine-Lyase (Deaminating) (EC 4.4.1.1, 4.4.1.8), encoded by mant:BHD05_04930.
- H2O + L-Cysteine → NH3 + Pyruvate + H+ + H2S in the cytosol. L-Cysteine Hydrogen-Sulfide-Lyase (Deaminating; Pyruvate-Forming) (EC 4.1.99.1, 4.4.1.1, 4.4.1.28), encoded by mant:BHD05_04930.
- H2S + O-Acetyl-L-homoserine → Homocysteine + Acetate in the cytosol. O-Acetyl-L-Homoserine:Hydrogen Sulfide S-(3-Amino-3-Carboxypropyl)Transferase (EC 2.5.1.49, 4.2.99.10), encoded by mgy:MGMSRv2__0393 or arz:AUT26_06420 or cms:CMS2340 or artp:E5206_00935.
- L-Homoserine + Succinyl-CoA → O-Succinyl-L-homoserine + CoA in the cytosol. Homoserine O-Succinyltransferase (EC 2.3.1.46), encoded by ssyi:EKG83_28255 or acry:AC20117_16290.
- H2O + O-Succinyl-L-homoserine → NH3 + Succinate + H+ + 2-Oxobutyrate in the cytosol. METBALT-RXN (EC 2.5.1.48, 4.3.1.-), encoded by arm:ART_2206 or acry:AC20117_10290.
- Acetyl-CoA + L-Homoserine → CoA + O-Acetyl-L-homoserine in the cytosol. Acetyl-CoA:L-homoserine O-acetyltransferase (EC 2.3.1.31), encoded by ssyi:EKG83_28255 or acry:AC20117_16290.
- L-Serine ⇌ Dehydroalanine + H2O in the cytosol. L-Serine hydro-lyase (deaminating) (EC 4.3.1.17), encoded by acry:AC20117_03305.
- 3-Mercaptolactate + NAD ⇌ NADH + H+ + Mercaptopyruvate in the cytosol. 3-Mercaptolactate:NAD+ oxidoreductase (EC 1.1.1.27), encoded by apn:Asphe3_38070.